A KEGG organism pathway
Organism: Neobacillus novalis (Prokaryotes > Bacteria > Bacilli > Neobacillus) (part 7 of 8)
Genes are placed on KEGG's reference pathway by orthology. The organism may not use every step.

## Further reactions
UMP <=> Uridine. dCTP + Uridine <=> dCDP + UMP (R02327). Catalysed by uridine kinase: udk.
UMP <=> Uridine. dUTP + Uridine <=> dUDP + UMP (R02332). Catalysed by uridine kinase: udk.
Thiamin diphosphate <=> Thiamin monophosphate. Thiamin diphosphate + H2O <=> Thiamin monophosphate + Orthophosphate (R00615, EC 3.6.1.-). Catalysed by ribosome biogenesis GTPase / thiamine phosphate phosphatase: rsgA.
Thiamin diphosphate <=> Thiamin triphosphate. Thiamin diphosphate + ADP <=> Thiamin triphosphate + AMP (R11319, EC 2.7.4.3). Catalysed by adenylate kinase: QNH39_00805.
Inositol 1-phosphate <=> myo-Inositol. Inositol 1-phosphate + H2O <=> myo-Inositol + Orthophosphate (R01185, EC 3.1.3.25). Catalysed by myo-inositol-1(or 4)-monophosphatase: QNH39_08925.
Links Menaquinol and Menaquinone. 2 Menaquinol + Oxygen + n H+ <=> 2 Menaquinone + 2 H2O + n H+ (R09492, EC 7.1.1.5). Catalysed by cytochrome aa3-600 menaquinol oxidase subunit II: qoxA (QNH39_15565); cytochrome aa3-600 menaquinol oxidase subunit I: qoxB (QNH39_15560); cytochrome aa3-600 menaquinol oxidase subunit III: qoxC (QNH39_15555); cytochrome aa3-600 menaquinol oxidase subunit IV: qoxD (QNH39_15550).
Menaquinone <=> Menaquinol. Menaquinone + H+ + NADH <=> Menaquinol + NAD+ (R02964, EC 1.6.5.2). Catalysed by NAD(P)H dehydrogenase (quinone): QNH39_04320, QNH39_18420; NAD(P)H dehydrogenase (quinone): wrbA (QNH39_01240), wrbA (QNH39_13855); NAD(P)H dehydrogenase (quinone): QNH39_02645.
2-Polyprenyl-6-methoxy-1,4-benzoquinone <=> 2-Polyprenyl-3-methyl-6-methoxy-1,4-benzoquinone. 2-Polyprenyl-6-methoxy-1,4-benzoquinone + S-Adenosyl-L-methionine <=> 2-Polyprenyl-3-methyl-6-methoxy-1,4-benzoquinone + S-Adenosyl-L-homocysteine (R08774). Catalysed by demethylmenaquinone methyltransferase / 2-methoxy-6-polyprenyl-1,4-benzoquinol methylase: QNH39_17515.
Links Ubiquinol and Ubiquinone. 2 Ubiquinol + Oxygen + 4 H+ <=> 2 Ubiquinone + 2 H2O + 4 H+ (R11325, EC 7.1.1.7). Catalysed by cytochrome bd ubiquinol oxidase subunit I: QNH39_22680; cytochrome bd ubiquinol oxidase subunit II: QNH39_22675.
L-Homocysteine <=> Hydrogen sulfide. L-Homocysteine + H2O <=> Hydrogen sulfide + Ammonia + 2-Oxobutanoate (R01283, EC 4.4.1.2). Catalysed by cystathionine gamma-lyase / homocysteine desulfhydrase: QNH39_19435.
meso-2,6-Diaminoheptanedioate <=> UDP-N-acetylmuramoyl-L-alanyl-gamma-D-glutamyl-meso-2,6-diaminopimelate. ATP + UDP-N-acetylmuramoyl-L-alanyl-D-glutamate + meso-2,6-Diaminoheptanedioate <=> ADP + Orthophosphate + UDP-N-acetylmuramoyl-L-alanyl-gamma-D-glutamyl-meso-2,6-diaminopimelate (R02788, EC 6.3.2.13). Catalysed by UDP-N-acetylmuramoyl-L-alanyl-D-glutamate--2,6-diaminopimelate ligase: QNH39_09185.
UDP-N-acetylmuramoyl-L-alanyl-gamma-D-glutamyl-meso-2,6-diaminopimelate <=> UDP-N-acetylmuramoyl-L-alanyl-D-glutamyl-6-carboxy-L-lysyl-D-alanyl-D-alanine. ATP + UDP-N-acetylmuramoyl-L-alanyl-gamma-D-glutamyl-meso-2,6-diaminopimelate + D-Alanyl-D-alanine <=> ADP + Orthophosphate + UDP-N-acetylmuramoyl-L-alanyl-D-glutamyl-6-carboxy-L-lysyl-D-alanyl-D-alanine (R04617, EC 6.3.2.10). Catalysed by UDP-N-acetylmuramoyl-tripeptide--D-alanyl-D-alanine ligase: murF (QNH39_01770), QNH39_23230, QNH39_23275.
UDP-N-acetylmuramoyl-L-alanyl-D-glutamyl-6-carboxy-L-lysyl-D-alanyl-D-alanine <=> Undecaprenyl-diphospho-N-acetylmuramoyl-L-alanyl-D-glutamyl-meso-2,6-diaminopimeloyl-D-alanyl-D-alanine. UDP-N-acetylmuramoyl-L-alanyl-D-glutamyl-6-carboxy-L-lysyl-D-alanyl-D-alanine + di-trans,poly-cis-Undecaprenyl phosphate <=> UMP + Undecaprenyl-diphospho-N-acetylmuramoyl-L-alanyl-D-glutamyl-meso-2,6-diaminopimeloyl-D-alanyl-D-alanine (R05630, EC 2.7.8.13). Catalysed by phospho-N-acetylmuramoyl-pentapeptide-transferase: mraY (QNH39_09195).
Undecaprenyl-diphospho-N-acetylmuramoyl-L-alanyl-D-glutamyl-meso-2,6-diaminopimeloyl-D-alanyl-D-alanine <=> Undecaprenyl-diphospho-N-acetylmuramoyl-(N-acetylglucosamine)-L-alanyl-D-glutamyl-meso-2,6-diaminopimeloyl-D-alanyl-D-alanine. Undecaprenyl-diphospho-N-acetylmuramoyl-L-alanyl-D-glutamyl-meso-2,6-diaminopimeloyl-D-alanyl-D-alanine + UDP-N-acetyl-alpha-D-glucosamine <=> Undecaprenyl-diphospho-N-acetylmuramoyl-(N-acetylglucosamine)-L-alanyl-D-glutamyl-meso-2,6-diaminopimeloyl-D-alanyl-D-alanine + UDP (R05032, EC 2.4.1.227). Catalysed by UDP-N-acetylglucosamine--N-acetylmuramyl-(pentapeptide) pyrophosphoryl-undecaprenol N-acetylglucosamine transferase: murG (QNH39_09210).
Sucrose <=> D-Glucose + D-Fructose. Sucrose + H2O <=> D-Fructose + D-Glucose (R00801, EC 3.2.1.10, 3.2.1.20). Catalysed by oligo-1,6-glucosidase: QNH39_05450, QNH39_24060; alpha-glucosidase: QNH39_05475.
alpha,alpha'-Trehalose 6-phosphate <=> D-Glucose. H2O + alpha,alpha'-Trehalose 6-phosphate <=> D-Glucose + D-Glucose 6-phosphate (R00837, EC 3.2.1.93). Catalysed by trehalose-6-phosphate hydrolase: treC (QNH39_13345).
Cellobiose <=> D-Glucose. Cellobiose + H2O <=> 2 D-Glucose (R00306, EC 3.2.1.21). Catalysed by beta-glucosidase: QNH39_04085, QNH39_26170.
Cellodextrin <=> Cellobiose. Cellodextrin + (n-2) H2O <=> (n-2) D-Glucose + Cellobiose (R02887, EC 3.2.1.21). Catalysed by beta-glucosidase: QNH39_04085, QNH39_26170.
beta-D-Glucoside <=> D-Glucose. beta-D-Glucoside + H2O <=> D-Glucose + ROH (R03527, EC 3.2.1.21). Catalysed by beta-glucosidase: QNH39_04085, QNH39_26170.
D-Glucuronolactone <=> D-Glucarate. D-Glucuronolactone + NAD+ + 2 H2O <=> D-Glucarate + NADH + H+ (R02957, EC 1.2.1.3). Catalysed by aldehyde dehydrogenase (NAD+): QNH39_13695.
D-Glucarate <=> 5-Dehydro-4-deoxy-D-glucarate. D-Glucarate <=> 5-Dehydro-4-deoxy-D-glucarate + H2O (R02752, EC 4.2.1.40). Catalysed by glucarate dehydratase: gudD (QNH39_02850).
D-Glucarate <=> 2-Dehydro-3-deoxy-D-glucarate. D-Glucarate <=> 2-Dehydro-3-deoxy-D-glucarate + H2O (R08056, EC 4.2.1.40). Catalysed by glucarate dehydratase: gudD.
O-Succinyl-L-homoserine <=> 2-Oxobutanoate. O-Succinyl-L-homoserine + H2O <=> 2-Oxobutanoate + Succinate + Ammonia (R00999, EC 2.5.1.48). Catalysed by cystathionine gamma-synthase: QNH39_21755.
O-Succinyl-L-homoserine <=> L-Homocysteine. O-Succinyl-L-homoserine + Hydrogen sulfide <=> L-Homocysteine + Succinate (R01288, EC 2.5.1.48). Catalysed by cystathionine gamma-synthase: QNH39_21755.
Indole-3-acetaldehyde <=> Indole-3-acetate. Indole-3-acetaldehyde + NAD+ + H2O <=> Indole-3-acetate + NADH + H+ (R02678, EC 1.2.1.3). Catalysed by aldehyde dehydrogenase (NAD+): QNH39_13695.
(Indol-3-yl)acetamide <=> Indole-3-acetate. (Indol-3-yl)acetamide + H2O <=> Indole-3-acetate + Ammonia (R03096, EC 3.5.1.4). Catalysed by amidase: QNH39_06130, QNH39_23460.
L-Formylkynurenine <=> Formylanthranilate. L-Formylkynurenine + H2O <=> Formylanthranilate + L-Alanine (R03936, EC 3.7.1.3). Catalysed by kynureninase: kynU.
Formylanthranilate <=> Anthranilate. Formylanthranilate + H2O <=> Formate + Anthranilate (R00988, EC 3.5.1.9). Catalysed by arylformamidase: kynB.
Anthranilate <=> L-Kynurenine. L-Kynurenine + H2O <=> Anthranilate + L-Alanine (R00987, EC 3.7.1.3). Catalysed by kynureninase: kynU.
Anthranilate <=> 3-Hydroxyanthranilate. Anthranilate + FADH2 + Oxygen <=> 3-Hydroxyanthranilate + FAD + H2O (R09517, EC 1.14.14.8). Catalysed by anthranilate 3-monooxygenase (FAD) / 4-hydroxyphenylacetate 3-monooxygenase: QNH39_24840.
3-Hydroxyanthranilate <=> Cinnavalininate. 2 3-Hydroxyanthranilate + 4 Oxygen <=> Cinnavalininate + 2 Superoxide + 2 Hydrogen peroxide + 2 H+ (R02670, EC 1.11.1.6). Catalysed by catalase: QNH39_03960, katA (QNH39_11175).
Nicotinate D-ribonucleotide <=> Nicotinate. Nicotinate D-ribonucleotide + Diphosphate + ADP + Orthophosphate <=> Nicotinate + 5-Phospho-alpha-D-ribose 1-diphosphate + ATP + H2O + H+ (R01724, EC 6.3.4.21). Catalysed by nicotinate phosphoribosyltransferase: QNH39_02610.
Nicotinate D-ribonucleotide <=> Nicotinate D-ribonucleoside. Nicotinate D-ribonucleotide + H2O <=> Nicotinate D-ribonucleoside + Orthophosphate (R03346, EC 3.1.3.5). Catalysed by 2',3'-cyclic-nucleotide 2'-phosphodiesterase / 3'-nucleotidase / 5'-nucleotidase: QNH39_22920, QNH39_24425.
Nicotinate D-ribonucleoside <=> Nicotinate. Nicotinate D-ribonucleoside + Orthophosphate <=> Nicotinate + alpha-D-Ribose 1-phosphate + H+ (R02295, EC 2.4.2.1). Catalysed by purine-nucleoside phosphorylase: QNH39_17850; purine-nucleoside phosphorylase: deoD.
NAD+ <=> NADP+. ATP + NAD+ <=> ADP + NADP+ (R00104, EC 2.7.1.23). Catalysed by NAD+ kinase: QNH39_08080, QNH39_20435.
dGDP <=> dGTP. dGTP + Pyruvate <=> dGDP + Phosphoenolpyruvate (R01858, EC 2.7.1.40). Catalysed by pyruvate kinase: pyk.
dGDP <=> dGMP. ATP + dGMP <=> ADP + dGDP (R02090, EC 2.7.4.8). Catalysed by guanylate kinase: QNH39_03580, gmk.
dCDP <=> dCMP. ATP + dCMP <=> ADP + dCDP (R01665, EC 2.7.4.25). Catalysed by CMP/dCMP kinase: cmk.
4-Methyl-2-oxopentanoate <=> L-Leucine. L-Leucine + H2O + NAD+ <=> 4-Methyl-2-oxopentanoate + Ammonia + NADH + H+ (R01088, EC 1.4.1.9). Catalysed by leucine dehydrogenase: bcd.
Links Enzyme N6-(lipoyl)lysine + 4-Methyl-2-oxopentanoate and [Dihydrolipoyllysine-residue (2-methylpropanoyl)transferase] S-(3-methylbutanoyl)dihydrolipoyllysine. 4-Methyl-2-oxopentanoate + Enzyme N6-(lipoyl)lysine <=> [Dihydrolipoyllysine-residue (2-methylpropanoyl)transferase] S-(3-methylbutanoyl)dihydrolipoyllysine + CO2 (R01702, EC 1.2.4.4). Catalysed by 2-oxoisovalerate dehydrogenase E1 component subunit alpha: QNH39_18120; 2-oxoisovalerate dehydrogenase E1 component subunit beta: QNH39_18115.
L-Alanine <=> Pyruvate. L-Alanine + NAD+ + H2O <=> Pyruvate + Ammonia + NADH + H+ (R00396, EC 1.4.1.1). Catalysed by alanine dehydrogenase: ald (QNH39_07255), ald (QNH39_20370).
L-Alanine <=> D-Alanine (R00401, EC 5.1.1.1). Catalysed by alanine racemase: alr (QNH39_01820).
2,3-Dihydroxytoluene <=> 2-Hydroxy-6-keto-2,4-heptadienoate. 2,3-Dihydroxytoluene + Oxygen <=> 2-Hydroxy-6-keto-2,4-heptadienoate (R04089, EC 1.13.11.2). Catalysed by catechol 2,3-dioxygenase: QNH39_04420, QNH39_06405.
Formate <=> CO2. Formate + NAD+ <=> H+ + CO2 + NADH (R00519, EC 1.17.1.9). Catalysed by formate dehydrogenase major subunit: fdnG (QNH39_27340); formate dehydrogenase iron-sulfur subunit: QNH39_27335; formate dehydrogenase subunit gamma: QNH39_27330.
4-Guanidinobutanamide <=> 4-Guanidinobutanoate. 4-Guanidinobutanamide + H2O <=> 4-Guanidinobutanoate + Ammonia (R03180, EC 3.5.1.4). Catalysed by amidase: QNH39_06130, QNH39_23460.
L-Arginine <=> D-Arginine (R00567, EC 5.1.1.10). Catalysed by amino-acid racemase: QNH39_24585.
D-Arginine <=> 5-Guanidino-2-oxopentanoate. D-Arginine + 2-Oxo acid <=> 5-Guanidino-2-oxopentanoate + D-Amino acid (R02924, EC 2.6.1.21). Catalysed by D-alanine transaminase: dat.
Indole <=> L-Tryptophan. L-Serine + Indole <=> L-Tryptophan + H2O (R00674, EC 4.2.1.20). Catalysed by tryptophan synthase alpha chain: trpA; tryptophan synthase beta chain: trpB.
Pyridoxamine phosphate <=> Pyridoxamine. ATP + Pyridoxamine <=> ADP + Pyridoxamine phosphate (R02493, EC 2.7.1.35). Catalysed by pyridoxine kinase: pdxK.
D-Gluconic acid <=> 6-Phospho-D-gluconate. ATP + D-Gluconic acid <=> ADP + 6-Phospho-D-gluconate (R01737, EC 2.7.1.12). Catalysed by gluconokinase: gntK (QNH39_04940).
2-Dehydro-3-deoxy-D-gluconate <=> (4S)-4,6-Dihydroxy-2,5-dioxohexanoate. 2-Dehydro-3-deoxy-D-gluconate + NAD+ <=> (4S)-4,6-Dihydroxy-2,5-dioxohexanoate + NADH + H+ (R01542, EC 1.1.1.127). Catalysed by 2-dehydro-3-deoxy-D-gluconate 5-dehydrogenase: QNH39_03985, kduD (QNH39_20805).
O-Phospho-L-serine <=> L-Cysteine. O-Phospho-L-serine + Hydrogen sulfide <=> L-Cysteine + Orthophosphate (R07274, EC 2.5.1.47). Catalysed by cysteine synthase: cysK.
Thiamine <=> 5-(2-Hydroxyethyl)-4-methylthiazole + 4-Amino-5-hydroxymethyl-2-methylpyrimidine. Thiamine + H2O <=> 4-Amino-5-hydroxymethyl-2-methylpyrimidine + 5-(2-Hydroxyethyl)-4-methylthiazole + H+ (R02133, EC 3.5.99.2). Catalysed by thiaminase (transcriptional activator TenA): tenA (QNH39_11685).
4-Amino-5-aminomethyl-2-methylpyrimidine <=> 4-Amino-5-hydroxymethyl-2-methylpyrimidine. 4-Amino-5-aminomethyl-2-methylpyrimidine + H2O <=> 4-Amino-5-hydroxymethyl-2-methylpyrimidine + Ammonia (R09993, EC 3.5.99.2). Catalysed by thiaminase (transcriptional activator TenA): tenA.
Thymine <=> Thymidine. Thymidine + Orthophosphate <=> Thymine + 2-Deoxy-D-ribose 1-phosphate (R01570, EC 2.4.2.2). Catalysed by pyrimidine-nucleoside phosphorylase: QNH39_17845.
Thymidine <=> dTMP. ATP + Thymidine <=> ADP + dTMP (R01567, EC 2.7.1.21). Catalysed by thymidine kinase: QNH39_27080.
dTTP <=> dTMP. dTTP + H2O <=> dTMP + Diphosphate (R11323, EC 3.6.1.-). Catalysed by nucleoside triphosphate pyrophosphatase: QNH39_19795.
Thymidine <=> dTMP. dTMP + H2O <=> Thymidine + Orthophosphate (R01569, EC 3.1.3.5). Catalysed by 2',3'-cyclic-nucleotide 2'-phosphodiesterase / 3'-nucleotidase / 5'-nucleotidase: QNH39_22920, QNH39_24425.
3-Hydroxypimeloyl-CoA <=> 3-Oxopimeloyl-CoA. 3-Hydroxypimeloyl-CoA + NAD+ <=> 3-Oxopimeloyl-CoA + NADH + H+ (R05305, EC 1.1.1.35). Catalysed by 3-hydroxyacyl-CoA dehydrogenase: QNH39_22215.
3-Oxopimeloyl-CoA <=> Glutaryl-CoA. 3-Oxopimeloyl-CoA + CoA <=> Glutaryl-CoA + Acetyl-CoA (R05586, EC 2.3.1.16). Catalysed by acetyl-CoA acyltransferase: QNH39_05845, QNH39_22210.
Biotin <=> Biotinyl-5'-AMP. ATP + Biotin <=> Diphosphate + Biotinyl-5'-AMP (R01074, EC 6.3.4.15). Catalysed by BirA family transcriptional regulator, biotin operon repressor / biotin---[acetyl-CoA-carboxylase] ligase: QNH39_17390.
Biotinyl-5'-AMP <=> Holo-[carboxylase]. Biotinyl-5'-AMP + Apo-[carboxylase] <=> AMP + Holo-[carboxylase] (R05145, EC 6.3.4.15). Catalysed by BirA family transcriptional regulator, biotin operon repressor / biotin---[acetyl-CoA-carboxylase] ligase: QNH39_17390.
Allantoate <=> (S)-Ureidoglycine. Allantoate + H2O <=> (S)-Ureidoglycine + Ammonia + CO2 (R02423, EC 3.5.3.9). Catalysed by allantoate deiminase: QNH39_03905, allC (QNH39_21435).
(S)-Ureidoglycine <=> (S)-Ureidoglycolate. (S)-Ureidoglycine + H2O <=> (S)-Ureidoglycolate + Ammonia (R05554, EC 3.5.3.26). Catalysed by (S)-ureidoglycine aminohydrolase: allE (QNH39_21430).
Urea <=> HCO3-. Urea + 2 H2O <=> HCO3- + 2 Ammonia (R13420, EC 3.5.1.5). Catalysed by urease subunit alpha: ureC (QNH39_16205); urease subunit beta: QNH39_16210; urease subunit gamma: QNH39_16215.
HCO3- <=> CO2. HCO3- + H+ <=> CO2 + H2O (R10092, EC 4.2.1.1). Catalysed by carbonic anhydrase: QNH39_20940.
(S)-Ureidoglycolate <=> Oxalureate. (S)-Ureidoglycolate + NAD+ <=> Oxalureate + NADH + H+ (R02935, EC 1.1.1.350). Catalysed by ureidoglycolate dehydrogenase (NAD+): allD (QNH39_21420), allD (QNH39_21425).
(S)-Ureidoglycolate <=> Oxalureate. (S)-Ureidoglycolate + NADP+ <=> Oxalureate + NADPH + H+ (R02936, EC 1.1.1.154). Catalysed by ureidoglycolate dehydrogenase (NAD+): allD.
Maltose <=> D-Glucose. Maltose + H2O <=> 2 D-Glucose (R00028, EC 3.2.1.20). Catalysed by alpha-glucosidase: QNH39_05475.
Tetrahydrobiopterin <=> 4a-Hydroxytetrahydrobiopterin. L-Phenylalanine + Tetrahydrobiopterin + Oxygen <=> L-Tyrosine + 4a-Hydroxytetrahydrobiopterin (R07211, EC 1.14.16.1). Catalysed by phenylalanine-4-hydroxylase: QNH39_06210, QNH39_23755.
4a-Hydroxytetrahydrobiopterin <=> Dihydrobiopterin. 4a-Hydroxytetrahydrobiopterin <=> Dihydrobiopterin + H2O (R04734, EC 4.2.1.96). Catalysed by 4a-hydroxytetrahydrobiopterin dehydratase: QNH39_20125, QNH39_23750.
Tetrahydrobiopterin <=> 7,8-Dihydrobiopterin. Tetrahydrobiopterin + NADP+ <=> 7,8-Dihydrobiopterin + NADPH + H+ (R11765, EC 1.5.1.3). Catalysed by dihydrofolate reductase: QNH39_16980.
Naringenin <=> Naringenin 7-O-beta-D-glucoside. Naringenin 7-O-beta-D-glucoside + H2O <=> Naringenin + beta-D-Glucose (R13081, EC 3.2.1.21). Catalysed by beta-glucosidase: QNH39_04085, QNH39_26170.
(S)-4-Hydroxymandelonitrile <=> Dhurrin. Dhurrin + H2O <=> (S)-4-Hydroxymandelonitrile + beta-D-Glucose (R10035, EC 3.2.1.21). Catalysed by beta-glucosidase: QNH39_04085, QNH39_26170.
Reduced FMN <=> FMN. Reduced FMN + NADP+ <=> FMN + NADPH + H+ (R05706, EC 1.5.1.38). Catalysed by FMN reductase: QNH39_01420, QNH39_04235; FMN reductase (NADPH): nfsA (QNH39_12885).
Formaldehyde <=> Formate. Formaldehyde + NAD+ + H2O <=> Formate + NADH + H+ (R00604, EC 1.2.1.46). Catalysed by glutathione-independent formaldehyde dehydrogenase: fdhA (QNH39_08185).
(GalNAc)2 (GlcA)1 (S)2 <=> DWA-2. G12336 + H2O <=> DWA-2 + N-Acetylgalactosamine 4-sulfate (R07825, EC 3.2.1.35). Catalysed by hyaluronoglucosaminidase: QNH39_25970.
Molybdoenzyme molybdenum cofactor <=> Cytidylyl molybdenum cofactor. Molybdoenzyme molybdenum cofactor + CTP <=> Cytidylyl molybdenum cofactor + Diphosphate (R11582, EC 2.7.7.76). Catalysed by molybdenum cofactor cytidylyltransferase: QNH39_15660.
Propanoate <=> Propanoyl-CoA. ATP + Propanoate + CoA <=> AMP + Diphosphate + Propanoyl-CoA (R00925, EC 6.2.1.1). Catalysed by acetyl-CoA synthetase: QNH39_20450, acsA.
Propanoate <=> Propanoyl-CoA. Acetyl-CoA + Propanoate <=> Acetate + Propanoyl-CoA (R00928, EC 2.8.3.1). Catalysed by propionate CoA-transferase: QNH39_15765.
Propanoate <=> Propanoyl phosphate. ATP + Propanoate <=> ADP + Propanoyl phosphate (R01353, EC 2.7.2.1). Catalysed by acetate kinase: QNH39_20400.
D-Galactosamine 6-phosphate <=> D-Tagatose 6-phosphate. D-Galactosamine 6-phosphate + H2O <=> D-Tagatose 6-phosphate + Ammonia (R08365, EC 3.5.99.-). Catalysed by D-galactosamine 6-phosphate deaminase/isomerase: QNH39_25720, QNH39_25770.
D-Tagatose 6-phosphate <=> D-Tagatose 1,6-bisphosphate. D-Tagatose 6-phosphate + ATP <=> D-Tagatose 1,6-bisphosphate + ADP (R03236, EC 2.7.1.11, 2.7.1.144). Catalysed by 6-phosphofructokinase 1: pfkA; tagatose 6-phosphate kinase: lacC (QNH39_25765).
D-Tagatose 1,6-bisphosphate <=> D-Glyceraldehyde 3-phosphate. D-Tagatose 1,6-bisphosphate <=> Glycerone phosphate + D-Glyceraldehyde 3-phosphate (R01069, EC 4.1.2.40). Catalysed by tagatose 1,6-diphosphate aldolase: lacD (QNH39_25760).
D-Tagatose 6-phosphate <=> D-Tagatose 1,6-bisphosphate. CTP + D-Tagatose 6-phosphate <=> CDP + D-Tagatose 1,6-bisphosphate (R03237, EC 2.7.1.11). Catalysed by 6-phosphofructokinase 1: pfkA.
D-Tagatose 6-phosphate <=> D-Tagatose 1,6-bisphosphate. UTP + D-Tagatose 6-phosphate <=> UDP + D-Tagatose 1,6-bisphosphate (R03238, EC 2.7.1.11). Catalysed by 6-phosphofructokinase 1: pfkA.
D-Tagatose 6-phosphate <=> D-Tagatose 1,6-bisphosphate. ITP + D-Tagatose 6-phosphate <=> IDP + D-Tagatose 1,6-bisphosphate (R03239, EC 2.7.1.11). Catalysed by 6-phosphofructokinase 1: pfkA.
myo-Inositol 4-phosphate <=> myo-Inositol. myo-Inositol 4-phosphate + H2O <=> myo-Inositol + Orthophosphate (R01186, EC 3.1.3.25). Catalysed by myo-inositol-1(or 4)-monophosphatase: QNH39_08925.
4-Aminobutyraldehyde <=> 4-Aminobutanoate. 4-Aminobutyraldehyde + NADP+ + H2O <=> 4-Aminobutanoate + NADPH + H+ (R01986, EC 1.2.1.3). Catalysed by aldehyde dehydrogenase (NAD+): QNH39_13695.
4-Aminobutyraldehyde <=> 4-Aminobutanoate. 4-Aminobutyraldehyde + NAD+ + H2O <=> 4-Aminobutanoate + NADH + H+ (R02549, EC 1.2.1.3). Catalysed by aldehyde dehydrogenase (NAD+): QNH39_13695.
Putrescine <=> N-Acetylputrescine. Acetyl-CoA + Putrescine <=> CoA + N-Acetylputrescine (R01154, EC 2.3.1.57). Catalysed by diamine N-acetyltransferase: QNH39_12995.
5-Hydroxy-N-formylkynurenine <=> 5-Hydroxykynurenine. 5-Hydroxy-N-formylkynurenine + H2O <=> 5-Hydroxykynurenine + Formate (R04911, EC 3.5.1.9). Catalysed by arylformamidase: kynB.
3,4-Dihydroxymandelaldehyde <=> 3,4-Dihydroxyphenylethyleneglycol. 3,4-Dihydroxyphenylethyleneglycol + NAD+ <=> 3,4-Dihydroxymandelaldehyde + NADH + H+ (R04880, EC 1.1.1.1). Catalysed by acetaldehyde dehydrogenase / alcohol dehydrogenase: adhE.
L-Glutamate 5-semialdehyde <=> L-Glutamate. L-Glutamate 5-semialdehyde + NAD+ + H2O <=> L-Glutamate + NADH + H+ (R00245, EC 1.2.1.88). Catalysed by 1-pyrroline-5-carboxylate dehydrogenase: pruA.
3'-Phosphoadenylyl sulfate <=> Adenylyl sulfate. 3'-Phosphoadenylyl sulfate + H2O <=> Adenylyl sulfate + Orthophosphate (R00508, EC 3.1.3.7). Catalysed by bifunctional oligoribonuclease and PAP phosphatase NrnA: QNH39_20335.
Raffinose <=> Sucrose. Raffinose + H2O <=> D-Galactose + Sucrose (R01103, EC 3.2.1.22). Catalysed by alpha-galactosidase: melA (QNH39_25755); alpha-galactosidase: QNH39_03395.
Melibiose <=> D-Glucose. Melibiose + H2O <=> D-Galactose + D-Glucose (R01101, EC 3.2.1.22). Catalysed by alpha-galactosidase: melA; alpha-galactosidase: QNH39_03395.
D-Gal alpha 1->6D-Gal alpha 1->6D-Glucose <=> D-Galactose. D-Gal alpha 1->6D-Gal alpha 1->6D-Glucose + H2O <=> D-Galactose + Melibiose (R05549, EC 3.2.1.22). Catalysed by alpha-galactosidase: melA; alpha-galactosidase: QNH39_03395.
Raffinose <=> Stachyose. Stachyose + H2O <=> Raffinose + D-Galactose (R03634, EC 3.2.1.22). Catalysed by alpha-galactosidase: melA; alpha-galactosidase: QNH39_03395.
sn-Glycerol 3-phosphate <=> Glycerone phosphate. sn-Glycerol 3-phosphate + NAD+ <=> Glycerone phosphate + NADH + H+ (R00842, EC 1.1.1.94). Catalysed by glycerol-3-phosphate dehydrogenase (NAD(P)+): QNH39_12975, QNH39_17555.
sn-Glycerol 3-phosphate <=> Glycerone phosphate. sn-Glycerol 3-phosphate + NADP+ <=> Glycerone phosphate + NADPH + H+ (R00844, EC 1.1.1.94). Catalysed by glycerol-3-phosphate dehydrogenase (NAD(P)+): QNH39_12975, QNH39_17555.
sn-Glycerol 3-phosphate <=> Glycerol. ATP + Glycerol <=> ADP + sn-Glycerol 3-phosphate (R00847, EC 2.7.1.30). Catalysed by glycerol kinase: glpK (QNH39_03495).
sn-Glycerol 3-phosphate <=> Glycerone phosphate. sn-Glycerol 3-phosphate + FAD <=> Glycerone phosphate + FADH2 (R00848, EC 1.1.5.3). Catalysed by glycerol-3-phosphate dehydrogenase: glpA (QNH39_03470), QNH39_08725; glycerol-3-phosphate dehydrogenase subunit B: QNH39_03475; glycerol-3-phosphate dehydrogenase subunit C: QNH39_03480.
sn-Glycerol 3-phosphate <=> 1-Acyl-sn-glycerol 3-phosphate. Acyl phosphate + sn-Glycerol 3-phosphate <=> 1-Acyl-sn-glycerol 3-phosphate + Orthophosphate (R12241, EC 2.3.1.275). Catalysed by acyl phosphate:glycerol-3-phosphate acyltransferase: plsY (QNH39_02565), plsY (QNH39_13605).
1,2-Diacyl-sn-glycerol <=> Phosphatidate. ATP + 1,2-Diacyl-sn-glycerol <=> ADP + Phosphatidate (R02240, EC 2.7.1.107). Catalysed by diacylglycerol kinase (ATP): QNH39_02600.
1,2-Diacyl-sn-glycerol <=> 3-D-Glucosyl-1,2-diacylglycerol. UDP-glucose + 1,2-Diacyl-sn-glycerol <=> UDP + 3-D-Glucosyl-1,2-diacylglycerol (R02689, EC 2.4.1.315). Catalysed by processive 1,2-diacylglycerol beta-glucosyltransferase: QNH39_23720.
3-D-Glucosyl-1,2-diacylglycerol <=> Diglucosyldiacylglycerol. 3-D-Glucosyl-1,2-diacylglycerol + UDP-glucose <=> Diglucosyldiacylglycerol + UDP (R04377, EC 2.4.1.315). Catalysed by processive 1,2-diacylglycerol beta-glucosyltransferase: QNH39_23720.
Diglucosyldiacylglycerol <=> Glycerophosphoglycoglycerolipid. Phosphatidylglycerol + Diglucosyldiacylglycerol <=> 1,2-Diacyl-sn-glycerol + Glycerophosphoglycoglycerolipid (R05081, EC 2.7.8.20). Catalysed by lipoteichoic acid synthase: QNH39_16360, QNH39_23710.
alpha-Kojibiosyldiacylglycerol <=> Glycerophosphoglycoglycerolipid. Phosphatidylglycerol + alpha-Kojibiosyldiacylglycerol <=> 1,2-Diacyl-sn-glycerol + Glycerophosphoglycoglycerolipid (R10849, EC 2.7.8.20). Catalysed by lipoteichoic acid synthase: QNH39_16360, QNH39_23710.
N-Acetyl-D-glucosamine 6-phosphate <=> D-Glucosamine 6-phosphate. N-Acetyl-D-glucosamine 6-phosphate + H2O <=> D-Glucosamine 6-phosphate + Acetate (R02059, EC 3.5.1.25). Catalysed by N-acetylglucosamine-6-phosphate deacetylase: nagA (QNH39_07110).
N-Acetyl-D-glucosamine 6-phosphate <=> N-Acetylmuramic acid 6-phosphate. (R)-Lactate + N-Acetyl-D-glucosamine 6-phosphate <=> N-Acetylmuramic acid 6-phosphate + H2O (R08555, EC 4.2.1.126). Catalysed by N-acetylmuramic acid 6-phosphate etherase: murQ (QNH39_23655).
3-(Methylthio)propanoate <=> 1,2-Dihydroxy-5-(methylthio)pent-1-en-3-one. 1,2-Dihydroxy-5-(methylthio)pent-1-en-3-one + Oxygen <=> 3-(Methylthio)propanoate + Formate + CO (R07363, EC 1.13.11.53). Catalysed by 1,2-dihydroxy-3-keto-5-methylthiopentene dioxygenase: QNH39_08620.
Lactosylceramide <=> Globotriaosylceramide. H2O + Globotriaosylceramide <=> D-Galactose + Lactosylceramide (R05961, EC 3.2.1.22). Catalysed by alpha-galactosidase: melA; alpha-galactosidase: QNH39_03395.
Pectate <=> 4-(4-Deoxy-alpha-D-gluc-4-enuronosyl)-D-galacturonate. Pectate <=> 4-(4-Deoxy-alpha-D-gluc-4-enuronosyl)-D-galacturonate + Pectate (R02361, EC 4.2.2.9). Catalysed by pectate disaccharide-lyase: QNH39_24045.
5-Dehydro-4-deoxy-D-glucuronate <=> (4S)-4,6-Dihydroxy-2,5-dioxohexanoate (R04383, EC 5.3.1.17). Catalysed by 4-deoxy-L-threo-5-hexosulose-uronate ketol-isomerase: kduI (QNH39_20810).
Ethanolamine <=> Acetaldehyde. Ethanolamine <=> Acetaldehyde + Ammonia (R00749, EC 4.3.1.7). Catalysed by ethanolamine ammonia-lyase large subunit: QNH39_15740; ethanolamine ammonia-lyase small subunit: eutC (QNH39_15735); ethanolamine utilization protein EutA: QNH39_15745.
CDP-diacylglycerol <=> Phosphatidylglycerophosphate. CDP-diacylglycerol + sn-Glycerol 3-phosphate <=> CMP + Phosphatidylglycerophosphate (R01801, EC 2.7.8.5). Catalysed by CDP-diacylglycerol---glycerol-3-phosphate 3-phosphatidyltransferase: pgsA (QNH39_09880).
Phosphatidylglycerophosphate <=> Phosphatidylglycerol. Phosphatidylglycerophosphate + H2O <=> Phosphatidylglycerol + Orthophosphate (R02029, EC 3.1.3.27). Catalysed by phosphatidylglycerophosphatase B: QNH39_11130.
Cardiolipin <=> Phosphatidylglycerol. 2 Phosphatidylglycerol <=> Cardiolipin + Glycerol (R07390, EC 2.7.8.-). Catalysed by cardiolipin synthase A/B: cls (QNH39_08035), cls (QNH39_14835), cls (QNH39_26795), cls (QNH39_27175).
D-Glucose 6-phosphate <=> D-Glucose. ATP + D-Glucose <=> ADP + D-Glucose 6-phosphate (R00299, EC 2.7.1.2). Catalysed by glucokinase: QNH39_03660, QNH39_18940, QNH39_24325.
D-Glucose 6-phosphate <=> D-Fructose 6-phosphate (R00771, EC 5.3.1.9). Catalysed by glucose-6-phosphate isomerase: QNH39_01325, QNH39_21885.
D-Ornithine <=> 5-Amino-2-oxopentanoic acid. D-Ornithine + 2-Oxo acid <=> 5-Amino-2-oxopentanoic acid + D-Amino acid (R02459, EC 2.6.1.21). Catalysed by D-alanine transaminase: dat.
Glutathione <=> Cys-Gly. Glutathione + H2O <=> Cys-Gly + L-Glutamate (R00494, EC 3.4.19.13). Catalysed by gamma-glutamyltranspeptidase / glutathione hydrolase: QNH39_22865.
Cys-Gly <=> Glycine + L-Cysteine. Cys-Gly + H2O <=> L-Cysteine + Glycine (R00899, EC 3.4.11.1). Catalysed by leucyl aminopeptidase: QNH39_21970.
Glutathione <=> (5-L-Glutamyl)-L-amino acid. Glutathione + L-Amino acid <=> Cys-Gly + (5-L-Glutamyl)-L-amino acid (R01262, EC 2.3.2.2). Catalysed by gamma-glutamyltranspeptidase / glutathione hydrolase: QNH39_22865.
R-S-Glutathione <=> R-S-Cysteinylglycine. R-S-Glutathione + H2O <=> R-S-Cysteinylglycine + L-Glutamate (R03916, EC 2.3.2.2). Catalysed by gamma-glutamyltranspeptidase / glutathione hydrolase: QNH39_22865.
R-S-Cysteinylglycine <=> S-Substituted L-cysteine. R-S-Cysteinylglycine + H2O <=> S-Substituted L-cysteine + Glycine (R04951, EC 3.4.11.1). Catalysed by leucyl aminopeptidase: QNH39_21970.
Glutathione disulfide <=> Glutathione. Hydrogen peroxide + 2 Glutathione <=> Glutathione disulfide + 2 H2O (R00274, EC 1.11.1.9). Catalysed by glutathione peroxidase: QNH39_23695.
L-Fuculose 1-phosphate <=> Glycerone phosphate. L-Fuculose 1-phosphate <=> Glycerone phosphate + (S)-Lactaldehyde (R02262, EC 4.1.2.17). Catalysed by L-fuculose-phosphate aldolase: QNH39_13555.
Nitroalkane <=> Nitrite. Ethylnitronate + Oxygen + Reduced FMN <=> Acetaldehyde + Nitrite + FMN + H2O (R00025, EC 1.13.12.16). Catalysed by nitronate monooxygenase: QNH39_13490, QNH39_14370, QNH39_16270.
Peptide <=> L-Proline. Peptide + H2O <=> L-Proline + Peptide (R00135, EC 3.4.11.5). Catalysed by proline iminopeptidase: QNH39_13070.
4-Hydroxy-2-oxoglutarate <=> Glyoxylate. 4-Hydroxy-2-oxoglutarate <=> Pyruvate + Glyoxylate (R00470, EC 4.1.3.42). Catalysed by 2-dehydro-3-deoxyphosphogluconate aldolase / (4S)-4-hydroxy-2-oxoglutarate aldolase: QNH39_12190, QNH39_20815.
L-Asparagine <=> L-Aspartate. L-Asparagine + H2O <=> L-Aspartate + Ammonia (R00485, EC 3.5.1.1). Catalysed by L-asparaginase: QNH39_17615.
L-Asparagine <=> L-Aspartate. ATP + L-Aspartate + L-Glutamine + H2O <=> AMP + Diphosphate + L-Asparagine + L-Glutamate (R00578, EC 6.3.5.4). Catalysed by asparagine synthase (glutamine-hydrolysing): asnB (QNH39_07780), asnB (QNH39_20785), QNH39_21535, QNH39_21750.
ITP <=> IDP. ITP + H2O <=> IDP + Orthophosphate (R00719, EC 3.6.1.73). Catalysed by inosine/xanthosine triphosphatase: QNH39_20590.
ITP <=> IMP. ITP + H2O <=> IMP + Diphosphate (R00720, EC 3.6.1.66). Catalysed by XTP/dITP diphosphohydrolase: QNH39_19990.
ITP <=> IDP. ATP + IDP <=> ADP + ITP (R00722, EC 2.7.4.6). Catalysed by nucleoside-diphosphate kinase: ndk.
Ethanol <=> Acetaldehyde. Ethanol + NAD+ <=> Acetaldehyde + NADH + H+ (R00754, EC 1.1.1.1). Catalysed by acetaldehyde dehydrogenase / alcohol dehydrogenase: adhE.
D-Ribose <=> D-Ribose 5-phosphate. ATP + D-Ribose <=> ADP + D-Ribose 5-phosphate (R01051, EC 2.7.1.15). Catalysed by ribokinase: rbsK (QNH39_23400).
ADP-ribose <=> D-Ribose 5-phosphate. ADP-ribose + H2O <=> AMP + D-Ribose 5-phosphate (R01054, EC 3.6.1.13, 3.6.1.-). Catalysed by ADP-ribose diphosphatase: QNH39_17885.

This pathway is Metabolic pathways - Neobacillus novalis.
KEGG pathway nnv01100
